Arginine and proline metabolism - Candidatus Carsonella ruddii HT
KEGG pathway crt00330
Organism: Candidatus Carsonella ruddii HT (Prokaryotes > Bacteria > other Gammaproteobacteria > Carsonella)
Genes are placed on KEGG's reference pathway by orthology. The organism may not use every step.
Class: Metabolism > Amino acid metabolism

## Proline degradation, proline => glutamate (module M00970, complete in this genome)
(1) L-Proline => (S)-1-Pyrroline-5-carboxylate. L-Proline + Quinone <=> (S)-1-Pyrroline-5-carboxylate + Hydroquinone (R01253, EC 1.5.5.2). Catalysed by RHH-type transcriptional regulator, proline utilization regulon repressor / proline dehydrogenase / delta 1-pyrroline-5-carboxylate dehydrogenase: putA (A355_093).
(2) (S)-1-Pyrroline-5-carboxylate <=> L-Glutamate 5-semialdehyde. L-Glutamate 5-semialdehyde <=> (S)-1-Pyrroline-5-carboxylate + H2O (R03314). Non-enzymatic.
(3) L-Glutamate 5-semialdehyde => L-Glutamate. L-Glutamate 5-semialdehyde + NADP+ + H2O <=> L-Glutamate + NADPH + H+ (R13148, EC 1.2.1.88). Catalysed by RHH-type transcriptional regulator, proline utilization regulon repressor / proline dehydrogenase / delta 1-pyrroline-5-carboxylate dehydrogenase: putA.

## Further reactions
* L-Glutamate 5-semialdehyde => L-Glutamate. L-Glutamate 5-semialdehyde + NAD+ + H2O <=> L-Glutamate + NADH + H+ (R00245, EC 1.2.1.88). Catalysed by RHH-type transcriptional regulator, proline utilization regulon repressor / proline dehydrogenase / delta 1-pyrroline-5-carboxylate dehydrogenase: putA.
* (S)-1-Pyrroline-5-carboxylate => L-Glutamate. (S)-1-Pyrroline-5-carboxylate + NAD+ + 2 H2O <=> L-Glutamate + NADH + H+ (R00707, EC 1.2.1.88). Catalysed by RHH-type transcriptional regulator, proline utilization regulon repressor / proline dehydrogenase / delta 1-pyrroline-5-carboxylate dehydrogenase: putA.
* L-4-Hydroxyglutamate semialdehyde => L-erythro-4-Hydroxyglutamate. L-erythro-4-Hydroxyglutamate + NADH + H+ <=> L-4-Hydroxyglutamate semialdehyde + NAD+ + H2O (R05051, EC 1.2.1.88). Catalysed by RHH-type transcriptional regulator, proline utilization regulon repressor / proline dehydrogenase / delta 1-pyrroline-5-carboxylate dehydrogenase: putA.
* L-1-Pyrroline-3-hydroxy-5-carboxylate => L-erythro-4-Hydroxyglutamate. L-1-Pyrroline-3-hydroxy-5-carboxylate + NAD+ + 2 H2O <=> L-erythro-4-Hydroxyglutamate + NADH + H+ (R04444, EC 1.2.1.88). Catalysed by RHH-type transcriptional regulator, proline utilization regulon repressor / proline dehydrogenase / delta 1-pyrroline-5-carboxylate dehydrogenase: putA.
* L-1-Pyrroline-3-hydroxy-5-carboxylate => L-erythro-4-Hydroxyglutamate. L-1-Pyrroline-3-hydroxy-5-carboxylate + NADP+ + 2 H2O <=> L-erythro-4-Hydroxyglutamate + NADPH + H+ (R04445, EC 1.2.1.88). Catalysed by RHH-type transcriptional regulator, proline utilization regulon repressor / proline dehydrogenase / delta 1-pyrroline-5-carboxylate dehydrogenase: putA.

## Modules complete in this genome
* Proline degradation, proline => glutamate (M00970)
